Biosynthesis of various plant secondary metabolites - Pantoea sp. MT58
KEGG pathway pamt00999
Organism: Pantoea sp. MT58 (Prokaryotes > Bacteria > Enterobacteria > Pantoea)
Derived from the reference map by orthology, which does not show that the pathway is active here.
Only part of this genome's gene assignments is listed here.
Class: Metabolism > Biosynthesis of other secondary metabolites

[Reactions]
- L-Methionine => S-Adenosyl-L-methionine. Orthophosphate + Diphosphate + S-Adenosyl-L-methionine <=> ATP + L-Methionine + H2O (R00177, EC 2.5.1.6). Catalysed by S-adenosylmethionine synthetase: metK (IAI47_03655).
- cis-beta-D-Glucosyl-2-hydroxycinnamate => cis-2-Hydroxycinnamate. cis-beta-D-Glucosyl-2-hydroxycinnamate + H2O <=> cis-2-Hydroxycinnamate + D-Glucose (R04998, EC 3.2.1.21). Catalysed by beta-glucosidase: bglX (IAI47_13370).
- 3-Dehydroshikimate => 3,5-Dehydroshikimate. 3-Dehydroshikimate + NADP+ <=> 3,5-Dehydroshikimate + NADPH + H+ (R12885, EC 1.1.1.25). Catalysed by shikimate dehydrogenase: aroE (IAI47_02315).
